Vitamin B6 metabolism in Enterococcus faecalis D32
Subsystem of Path2Models BMID000000142199, a genome-scale metabolic model of Enterococcus faecalis D32. It holds 7 reactions and 3 genes.
The model assigns no subsystems; reactions are grouped by the KEGG pathway of their KEGG reaction, so a group may be only a fragment of its pathway. Arrows are two-way because the pipeline did not curate directions.

1. ATP:pyridoxal 5'-phosphotransferase (MNXR4534_i), EC 2.7.1.35
   H(+) + pyridoxamine 5'-phosphate(1-) + ADP <-> ATP + pyridoxaminium(1+)  (intracellular)
   Genes: EFD32_0147 or EFD32_1625

2. pyridoxamine-5'-phosphate phosphohydrolase (MNXR3064_i), EC 3.1.3.74
   H2O + pyridoxamine 5'-phosphate(1-) <-> pyridoxaminium(1+) + phosphate  (intracellular)
   Genes: EFD32_0147 or EFD32_1625

3. ATP:pyridoxine 5'-phosphotransferase (MNXR4539_i), EC 2.7.1.-, 2.7.1.35
   H(+) + pyridoxine 5'-phosphate(2-) + ADP <-> ATP + pyridoxine  (intracellular)
   Genes: EFD32_0147 or EFD32_1625

4. pyridoxine-5'-phosphate phosphohydrolase (MNXR4141_i), EC 3.1.3.74
   H2O + pyridoxine 5'-phosphate(2-) <-> pyridoxine + phosphate  (intracellular)
   Genes: EFD32_0147 or EFD32_1625

5. O-Phospho-4-hydroxy-L-threonine phospho-lyase (adding water) (MNXR239_i), EC 4.2.3.1
   H2O + 4-(phosphonooxy)-L-threonine <-> 4-hydroxy-L-threonine + phosphate  (intracellular)
   Genes: EFD32_2038

6. ATP:pyridoxal 5'-phosphotransferase (MNXR4538_i), EC 2.7.1.35
   H(+) + pyridoxal 5'-phosphate + ADP <-> ATP + pyridoxal  (intracellular)
   Genes: EFD32_0147 or EFD32_1625

7. pyridoxal-5'-phosphate phosphohydrolase (MNXR4543_i), EC 3.1.3.74
   pyridoxal + phosphate <-> pyridoxal 5'-phosphate + H2O  (intracellular)
   Genes: EFD32_0147 or EFD32_1625

Genes: EFD32_0147, EFD32_1625, EFD32_2038